Oxidative phosphorylation in Saccharomyces cerevisiae S288C
Subsystem of Model Exported from COBRA Toolbox (hongzhonglu/yeast_GEM_multi_omics_analysis), a genome-scale metabolic model of Saccharomyces cerevisiae S288C. It holds 12 reactions and 55 genes.

reaction | equation | compartment | EC | gene rule | PMID
ATP synthase | ADP + 3 H+ + phosphate → ATP + 2 H+ + H2O | cytoplasm | - | ATP8 and ATP6 and OLI1 and ATP1 and ATP3 and ATP16 and ATP5 and ATP17 and ATP2 and ATP7 and ATP14 and ATP18 and ATP4 and ATP15 and TIM11 and ATP20 and ATP19 | -
inorganic diphosphatase | diphosphate + H2O → H+ + 2 phosphate | cytoplasm | - | IPP1 | -
inorganic diphosphatase | diphosphate + H2O → H+ + 2 phosphate | cytoplasm | - | PPA2 | -
NADH dehydrogenase, cytosolic/mitochondrial | H+ + NADH + ubiquinone-6 → NAD + ubiquinol-6 | cytoplasm | - | NDE2 or NDE1 | -
NADH:ubiquinone oxidoreductase | H+ + NADH + ubiquinone-6 → NAD + ubiquinol-6 | cytoplasm | - | NDI1 | -
polyphosphate phosphohydrolase, v | H2O + polyphosphate ⇌ H+ + 2 phosphate | cytoplasm | - | PPX1 or PPN1 | -
polyphosphate phosphohydrolase, m | H2O + polyphosphate ⇌ H+ + 2 phosphate | cytoplasm | - | PPX1 or PPN1 | -
polyphosphate phosphohydrolase, n | H2O + polyphosphate ⇌ H+ + 2 phosphate | cytoplasm | - | PPX1 or PPN1 | -
ferrocytochrome-c:hydrogen-peroxide oxidoreductase | 2 ferrocytochrome c + hydrogen peroxide → 2 ferricytochrome c + 2 H2O | cytoplasm | - | (CYC7 and CCP1) or (CYC1 and CCP1) | -
ubiquinol:ferricytochrome c reductase | 2 ferricytochrome c + 1.266 H+ + ubiquinol-6 → 2 ferrocytochrome c + 2.532 H+ + ubiquinone-6 | cytoplasm | - | (COB and COR1 and QCR7 and RIP1 and CYC7 and QCR6 and QCR9 and QCR10 and QCR8 and CYT1 and QCR2) or (COB and COR1 and QCR7 and RIP1 and QCR6 and QCR9 and QCR10 and QCR8 and CYC1 and CYT1 and QCR2) | -
ferrocytochrome-c:oxygen oxidoreductase | ferrocytochrome c + 1.266 H+ + 0.25 oxygen → ferricytochrome c + 0.633 H+ + 0.5 H2O | cytoplasm | - | (COX1 and COX2 and COX3 and COX9 and CYC7 and COX4 and COX13 and COX6 and COX5B and COX12 and COX8 and COX7) or (COX1 and COX2 and COX3 and COX9 and CYC7 and COX4 and COX13 and COX6 and COX12 and COX8 and COX7 and COX5A) or (COX1 and COX2 and COX3 and COX9 and COX4 and COX13 and COX6 and COX5B and CYC1 and COX12 and COX8 and COX7) or (COX1 and COX2 and COX3 and COX9 and COX4 and COX13 and COX6 and CYC1 and COX12 and COX8 and COX7 and COX5A) or (COX1 and COX2 and COX3 and COX9 and COX23 and COX20 and COX18 and COX16 and COX11 and COX19) | -
thiosulfate:ferricytochrome-c oxidoreductase | 2 ferricytochrome c + 2 thiosulfate ⇌ 2 ferrocytochrome c + tetrathionate | cytoplasm | - | - | -